Cardiolipin Biosynthesis CL(i-13:0/i-20:0/a-13:0/i-24:0)[rac] (SMP0479549)

Organism: Homo sapiens
Category: Metabolite Pathway / Metabolic

Description
Cardiolipin (CL) is an important component of the inner mitochondrial membrane where it constitutes about 20% of the total lipid composition. It is essential for the optimal function of numerous enzymes that are involved in mitochondrial energy metabolism (Wikipedia). Cardiolipin biosynthesis occurs mainly in the mitochondria, but there also exists an alternative synthesis route for CDP-diacylglycerol that takes place in the endoplasmic reticulum. This second route may supplement this pathway. All membrane-localized enzymes are coloured dark green in the image. First, dihydroxyacetone phosphate (or glycerone phosphate) from glycolysis is used by the cytosolic enzyme glycerol-3-phosphate dehydrogenase [NAD(+)] to synthesize sn-glycerol 3-phosphate. Second, the mitochondrial outer membrane enzyme glycerol-3-phosphate acyltransferase esterifies an acyl-group to the sn-1 position of sn-glycerol 3-phosphate to form 1-acyl-sn-glycerol 3-phosphate (lysophosphatidic acid or LPA). Third, the enzyme 1-acyl-sn-glycerol-3-phosphate acyltransferase converts LPA into phosphatidic acid (PA or 1,2-diacyl-sn-glycerol 3-phosphate) by esterifying an acyl-group to the sn-2 position of the glycerol backbone. PA is then transferred to the inner mitochondrial membrane to continue cardiolipin synthesis. Fourth, magnesium-dependent phosphatidate cytidylyltransferase catalyzes the conversion of PA into CDP-diacylglycerol. Fifth, CDP-diacylglycerol--glycerol-3-phosphate 3-phosphatidyltransferase synthesizes phosphatidylglycerophosphate (PGP). Sixth, phosphatidylglycerophosphatase and protein-tyrosine phosphatase dephosphorylates PGP to form phosphatidylglycerol (PG). Last, cardiolipin synthase catalyzes the synthesis of cardiolipin by transferring a phosphatidyl group from a second CDP-diacylglycerol to PG. It requires a divalent metal cation cofactor.

Reactions among these elements
1. Dihydroxyacetone phosphate + NADH => Glycerol 3-phosphate + NAD; catalysed by Glycerol-3-phosphate dehydrogenase [NAD(+)], cytoplasmic (GPD1)
2. Isotridecanoyl-CoA + Glycerol 3-phosphate => Coenzyme A + LysoPA(i-13:0/0:0); catalysed by Glycerol-3-phosphate acyltransferase (GPAM)
3. LysoPA(i-13:0/0:0) + Isoeicosanoyl-CoA => PA(i-13:0/i-20:0) + Coenzyme A; catalysed by 1-Acyl-sn-glycerol-3-phosphate acyltransferase epsilon (AGPAT5)
4. Cytidine triphosphate + PA(i-13:0/i-20:0) => Pyrophosphate + CDP-DG(i-13:0/i-20:0); catalysed by Phosphatidate cytidylyltransferase 2 (CDS2)
5. CDP-DG(i-13:0/i-20:0) + Glycerol 3-phosphate => PGP(i-13:0/i-20:0) + Cytidine monophosphate; catalysed by CDP-diacylglycerol--glycerol-3-phosphate 3-phosphatidyltransferase, mitochondrial (PGS1)

Proteins
Glycerol-3-phosphate dehydrogenase [NAD(+)], cytoplasmic (GPD1, P21695); 1-Acyl-sn-glycerol-3-phosphate acyltransferase epsilon (AGPAT5, Q9NUQ2); Phosphatidate cytidylyltransferase 2 (CDS2, O95674); CDP-diacylglycerol--glycerol-3-phosphate 3-phosphatidyltransferase, mitochondrial (PGS1, Q32NB8); Phosphatidylglycerophosphatase and protein-tyrosine phosphatase 1 (PTPMT1, Q8WUK0); Cardiolipin synthase (CRLS1, Q9UJA2); Glycerol-3-phosphate acyltransferase

Genes in the diagram
GPAM

Metabolites
CDP-DG(a-13:0/i-24:0); CDP-DG(i-13:0/i-20:0); Coenzyme A; Cytidine monophosphate; Cytidine triphosphate; Dihydroxyacetone phosphate; Glycerol 3-phosphate; Hydrogen Ion; Isoeicosanoyl-CoA; Isotridecanoyl-CoA; LysoPA(i-13:0/0:0); NAD; NADH; PA(i-13:0/i-20:0); PG(16:0/16:0); PGP(i-13:0/i-20:0); Phosphate; Pyrophosphate; Water

References
PMID 16678169, PMID 21173190, PMID 22409430, PMID 24549054, PMID 7772607, PMID 14702039, PMID 17974005